# Histidine metabolism - Lysinibacillus sp. YS11
KEGG pathway lys00340
Organism: Lysinibacillus sp. YS11 (Prokaryotes > Bacteria > Bacilli > Lysinibacillus)
Projected from a reference pathway through KEGG orthologs, so not all of it need apply to this organism.
Class: Metabolism > Amino acid metabolism

Histidine biosynthesis, PRPP => histidine (module M00026, complete in this genome):
(1) 5-Phospho-alpha-D-ribose 1-diphosphate <=> 1-(5-Phospho-D-ribosyl)-ATP. 1-(5-Phospho-D-ribosyl)-ATP + Diphosphate <=> ATP + 5-Phospho-alpha-D-ribose 1-diphosphate (R01071, EC 2.4.2.17). Catalysed by ATP phosphoribosyltransferase: LBYS11_18935; ATP phosphoribosyltransferase regulatory subunit: LBYS11_18940.
(2) 1-(5-Phospho-D-ribosyl)-ATP => Phosphoribosyl-AMP. 1-(5-Phospho-D-ribosyl)-ATP + H2O <=> Phosphoribosyl-AMP + Diphosphate (R04035, EC 3.6.1.31). Catalysed by phosphoribosyl-AMP cyclohydrolase / phosphoribosyl-ATP pyrophosphohydrolase: LBYS11_18910.
(3) Phosphoribosyl-AMP => 5-(5-Phospho-D-ribosylaminoformimino)-1-(5-phosphoribosyl)-imidazole-4-carboxamide. Phosphoribosyl-AMP + H2O <=> 5-(5-Phospho-D-ribosylaminoformimino)-1-(5-phosphoribosyl)-imidazole-4-carboxamide (R04037, EC 3.5.4.19). Catalysed by phosphoribosyl-AMP cyclohydrolase / phosphoribosyl-ATP pyrophosphohydrolase: LBYS11_18910.
(4) 5-(5-Phospho-D-ribosylaminoformimino)-1-(5-phosphoribosyl)-imidazole-4-carboxamide <=> N-(5'-Phospho-D-1'-ribulosylformimino)-5-amino-1-(5''-phospho-D-ribosyl)-4-imidazolecarboxamide (R04640, EC 5.3.1.16). Catalysed by phosphoribosylformimino-5-aminoimidazole carboxamide ribotide isomerase: hisA (LBYS11_15370).
(5) N-(5'-Phospho-D-1'-ribulosylformimino)-5-amino-1-(5''-phospho-D-ribosyl)-4-imidazolecarboxamide => D-erythro-1-(Imidazol-4-yl)glycerol 3-phosphate. N-(5'-Phospho-D-1'-ribulosylformimino)-5-amino-1-(5''-phospho-D-ribosyl)-4-imidazolecarboxamide + L-Glutamine <=> D-erythro-1-(Imidazol-4-yl)glycerol 3-phosphate + 1-(5'-Phosphoribosyl)-5-amino-4-imidazolecarboxamide + L-Glutamate (R04558, EC 4.3.2.10). Catalysed by imidazole glycerol-phosphate synthase subunit HisF: LBYS11_18915; imidazole glycerol-phosphate synthase subunit HisH: LBYS11_18920.
(6) D-erythro-1-(Imidazol-4-yl)glycerol 3-phosphate => 3-(Imidazol-4-yl)-2-oxopropyl phosphate. D-erythro-1-(Imidazol-4-yl)glycerol 3-phosphate <=> 3-(Imidazol-4-yl)-2-oxopropyl phosphate + H2O (R03457, EC 4.2.1.19). Catalysed by imidazoleglycerol-phosphate dehydratase: LBYS11_18925.
(7) 3-(Imidazol-4-yl)-2-oxopropyl phosphate <=> L-Histidinol phosphate. L-Histidinol phosphate + 2-Oxoglutarate <=> 3-(Imidazol-4-yl)-2-oxopropyl phosphate + L-Glutamate (R03243, EC 2.6.1.9). Catalysed by histidinol-phosphate aminotransferase: LBYS11_06915.
(8) L-Histidinol phosphate => L-Histidinol. L-Histidinol phosphate + H2O <=> L-Histidinol + Orthophosphate (R03013, EC 3.1.3.15). Catalysed by histidinol-phosphatase (PHP family): LBYS11_17120, LBYS11_05520.
(9) L-Histidinol => L-Histidinal. L-Histidinol + NAD+ <=> L-Histidinal + NADH + H+ (R03012, EC 1.1.1.23). Catalysed by histidinol dehydrogenase: hisD (LBYS11_18930).
(10) L-Histidinal => L-Histidine. L-Histidinal + H2O + NAD+ <=> L-Histidine + NADH + H+ (R01163, EC 1.1.1.23). Catalysed by histidinol dehydrogenase: hisD.

Histidine degradation, histidine => N-formiminoglutamate => glutamate (module M00045, complete in this genome):
(1) L-Histidine => Urocanate. L-Histidine <=> Urocanate + Ammonia (R01168, EC 4.3.1.3). Catalysed by histidine ammonia-lyase: hutH (LBYS11_01250).
(2) Urocanate => 4-Imidazolone-5-propanoate. 4-Imidazolone-5-propanoate <=> Urocanate + H2O (R02914, EC 4.2.1.49). Catalysed by urocanate hydratase: LBYS11_01255.
(3) 4-Imidazolone-5-propanoate => N-Formimino-L-glutamate. 4-Imidazolone-5-propanoate + H2O <=> N-Formimino-L-glutamate (R02288, EC 3.5.2.7). Catalysed by imidazolonepropionase: LBYS11_01260.
(4) N-Formimino-L-glutamate => N-Formyl-L-glutamate. Reaction R02286. No gene is listed for this step.
(5) N-Formyl-L-glutamate => L-Glutamate. Reaction R00525. No gene is listed for this step.
* Alternative to steps 4-5: N-Formimino-L-glutamate => L-Glutamate. N-Formimino-L-glutamate + H2O <=> L-Glutamate + Formamide (R02285, EC 3.5.3.8). Catalysed by formiminoglutamase: hutG (LBYS11_12810), LBYS11_18410.

Further reactions:
* Imidazole-4-acetaldehyde => Imidazole-4-acetate. Imidazole-4-acetaldehyde + NAD+ + H2O <=> Imidazole-4-acetate + NADH + H+ (R04065, EC 1.2.1.3). Catalysed by aldehyde dehydrogenase (NAD+): LBYS11_07925, LBYS11_03720.

Modules complete in this genome:
* Histidine biosynthesis, PRPP => histidine (M00026)
* Histidine degradation, histidine => N-formiminoglutamate => glutamate (M00045)
